# Cardiolipin Biosynthesis CL(i-13:0/19:0/i-20:0/a-25:0) (SMP0328141, PW333830)

Organism: Mus musculus
Category: Metabolite Pathway / Metabolic
Propagated by homology from PW247381

## Description
Cardiolipin (CL) is an important component of the inner mitochondrial membrane where it constitutes about 20% of the total lipid composition. It is essential for the optimal function of numerous enzymes that are involved in mitochondrial energy metabolism (Wikipedia). Cardiolipin biosynthesis occurs mainly in the mitochondria, but there also exists an alternative synthesis route for CDP-diacylglycerol that takes place in the endoplasmic reticulum. This second route may supplement this pathway. All membrane-localized enzymes are coloured dark green in the image. First, dihydroxyacetone phosphate (or glycerone phosphate) from glycolysis is used by the cytosolic enzyme glycerol-3-phosphate dehydrogenase [NAD(+)] to synthesize sn-glycerol 3-phosphate. Second, the mitochondrial outer membrane enzyme glycerol-3-phosphate acyltransferase esterifies an acyl-group to the sn-1 position of sn-glycerol 3-phosphate to form 1-acyl-sn-glycerol 3-phosphate (lysophosphatidic acid or LPA). Third, the enzyme 1-acyl-sn-glycerol-3-phosphate acyltransferase converts LPA into phosphatidic acid (PA or 1,2-diacyl-sn-glycerol 3-phosphate) by esterifying an acyl-group to the sn-2 position of the glycerol backbone. PA is then transferred to the inner mitochondrial membrane to continue cardiolipin synthesis. Fourth, magnesium-dependent phosphatidate cytidylyltransferase catalyzes the conversion of PA into CDP-diacylglycerol. Fifth, CDP-diacylglycerol--glycerol-3-phosphate 3-phosphatidyltransferase synthesizes phosphatidylglycerophosphate (PGP). Sixth, phosphatidylglycerophosphatase and protein-tyrosine phosphatase dephosphorylates PGP to form phosphatidylglycerol (PG). Last, cardiolipin synthase catalyzes the synthesis of cardiolipin by transferring a phosphatidyl group from a second CDP-diacylglycerol to PG. It requires a divalent metal cation cofactor.

## Reactions among these elements
1. Dihydroxyacetone phosphate + NADH => Glycerol 3-phosphate + NAD; enzyme: Glycerol-3-phosphate dehydrogenase [NAD(+)], cytoplasmic (Gpd1)
2. Isotridecanoyl-CoA + Glycerol 3-phosphate => Coenzyme A + LysoPA(i-13:0/0:0); enzyme: Glycerol-3-phosphate acyltransferase

## Proteins
Glycerol-3-phosphate dehydrogenase [NAD(+)], cytoplasmic (Gpd1, P13707); Glycerol-3-phosphate dehydrogenase [NAD(+)], cytoplasmic (Gpd1, Q5DTS5); 1-Acyl-sn-glycerol-3-phosphate acyltransferase epsilon (Agpat5, Q9D1E8); 1-acyl-sn-glycerol-3-phosphate acyltransferase epsilon (Agpat5, Q8CGN6); Phosphatidate cytidylyltransferase 2 (Cds2, Q99L43); Phosphatidate cytidylyltransferase 2 (Cds2, Q6NSU1); CDP-diacylglycerol--glycerol-3-phosphate 3-phosphatidyltransferase, mitochondrial (Pgs1, Q8BHF7); CDP-diacylglycerol--glycerol-3-phosphate 3-phosphatidyltransferase, mitochondrial (Pgs1, Q8R4R7); Phosphatidylglycerophosphatase and protein-tyrosine phosphatase 1 (Ptpmt1, Q66GT5); Phosphatidylglycerophosphatase and protein-tyrosine phosphatase 1 (Ptpmt1, Q9D622); Glycerol-3-phosphate acyltransferase; Cardiolipin synthase

## Genes in the diagram
Gpam, Crls1

## Metabolites
CDP-DG(i-20:0/a-25:0); Coenzyme A; Cytidine monophosphate; Cytidine triphosphate; Dihydroxyacetone phosphate; Glycerol 3-phosphate; Hydrogen Ion; Isotridecanoyl-CoA; LysoPA(i-13:0/0:0); NAD; NADH; Nonadecanoyl-CoA; PG(16:0/16:0); Phosphate; Pyrophosphate; Water

## References
PMID 3027100, PMID 3755721, PMID 3015943, PMID 1721057, PMID 16682971, PMID 16141072